Biosynthesis of various plant secondary metabolites - Arthrobacter sp. Helios
KEGG pathway artl00999
Organism: Arthrobacter sp. Helios (Prokaryotes > Bacteria > Actinomycetota > Arthrobacter)
The steps and any description are KEGG's general ones. This genome's genes are matched to them by orthology.
Only part of this genome's gene assignments is listed here.
Class: Metabolism > Biosynthesis of other secondary metabolites

Reactions
* L-Methionine => S-Adenosyl-L-methionine. Orthophosphate + Diphosphate + S-Adenosyl-L-methionine <=> ATP + L-Methionine + H2O (R00177, EC 2.5.1.6). Catalysed by S-adenosylmethionine synthetase: metK (ArtHe_06745).
* cis-beta-D-Glucosyl-2-hydroxycinnamate => cis-2-Hydroxycinnamate. cis-beta-D-Glucosyl-2-hydroxycinnamate + H2O <=> cis-2-Hydroxycinnamate + D-Glucose (R04998, EC 3.2.1.21). Catalysed by beta-glucosidase: ArtHe_01280.
